Path2Models BMID000000141606: Peptidoglycan biosynthesis
Organism: Lactobacillus delbrueckii subsp. bulgaricus (strain ATCC BAA-365)
14 reactions and 11 genes.
The model assigns no subsystems; reactions are grouped by the KEGG pathway of their KEGG reaction, so a group may be only a fragment of its pathway. Arrows are two-way because the pipeline did not curate directions.

1. UDP-N-acetylmuramoyl-L-alanyl-D-glutamyl-meso-2,6-diaminoheptanedioate:D-alanyl-D-alanine ligase(ADP-forming) (MNXR5251_i), EC 6.3.2.10, 6.3.2.15
   H(+) + UDP-N-acetylmuramoyl-L-alanyl-D-glutamyl-6-carboxy-L-lysyl-D-alanyl-D-alanine + ADP + phosphate <-> UDP-N-acetylmuramoyl-L-alanyl-D-gamma-glutamyl-meso-2,6-diaminoheptanedioate(4-) + ATP + D-alanyl-D-alanine  (intracellular)
   Genes: LBUL_0312

2. D-alanine:D-alanine ligase (ADP-forming) (MNXR614_i), EC 6.3.2.4
   H(+) + D-alanyl-D-alanine + ADP + phosphate <-> 2 D-alanine zwitterion + ATP  (intracellular)
   Genes: LBUL_0161

3. UDP-N-acetylmuramoyl-L-alanyl-D-glutamyl-L-lysine:alanyl-D-alanine ligase (ADP-forming) (MNXR56012_i), EC 6.3.2.10
   H(+) + ADP + UDP-N-acetyl-alpha-D-muramoyl-L-alanyl-gamma-D-glutamyl-L-lysyl-D-alanyl-D-alanine + phosphate <-> ATP + D-alanyl-D-alanine + UDP-N-acetylmuramoyl-L-alanyl-D-gamma-glutamyl-L-lysine(3-)  (intracellular)
   Genes: LBUL_0312

4. UDP-N-acetylmuramoyl-L-alanyl-D-glutamate:(L)-meso-2,6-diaminoheptanedioate gamma-ligase (ADP-forming) (MNXR5186_i), EC 6.3.2.13
   H(+) + UDP-N-acetylmuramoyl-L-alanyl-D-gamma-glutamyl-meso-2,6-diaminoheptanedioate(4-) + ADP + phosphate <-> ATP + meso-2,6-diaminopimelic acid dizwitterion + UDP-N-acetylmuramoyl-L-alanyl-D-glutamate(4-)  (intracellular)
   Genes: LBUL_0631 or LBUL_1891

5. UDP-N-acetylmuramoyl-L-alanine:D-glutamate ligase(ADP-forming) (MNXR5205_i), EC 6.3.2.9
   H(+) + ADP + phosphate + UDP-N-acetylmuramoyl-L-alanyl-D-glutamate(4-) <-> UDP-N-acetylmuramoyl-L-alaninate(3-) + ATP + D-glutamate  (intracellular)
   Genes: LBUL_0673

6. UDP-N-acetylmuramate:L-alanine ligase (ADP-forming) (MNXR55986_i), EC 6.3.2.8
   H(+) + UDP-N-acetylmuramoyl-L-alaninate(3-) + ADP + phosphate <-> ATP + L-alanine zwitterion + UDP-N-acetyl-alpha-D-muramate  (intracellular)
   Genes: LBUL_1413

7. UDP-N-acetylmuramate:NADP+ oxidoreductase (MNXR56251_i), EC 1.1.1.158
   H(+) + NADH(2-) + UDP-N-acetyl-3-O-(1-carboxylatovinyl)-alpha-D-glucosamine <-> UDP-N-acetyl-alpha-D-muramate + NAD(+)  (intracellular)
   Genes: LBUL_0577

8. UDP-N-acetylmuramate:NADP+ oxidoreductase (MNXR55988_i), EC 1.1.1.158
   H(+) + UDP-N-acetyl-3-O-(1-carboxylatovinyl)-alpha-D-glucosamine + NADPH <-> NADP(+) + UDP-N-acetyl-alpha-D-muramate  (intracellular)
   Genes: LBUL_0577

9. undecaprenyl-diphosphate phosphohydrolase (MNXR56541_i), EC 3.6.1.27
   H2O + Undecaprenyl diphosphate <-> H(+) + ditrans,octacis-undecaprenyl phosphate + phosphate  (intracellular)
   Genes: LBUL_0523

10. UDPMurAc(oyl-L-Ala-D-gamma-Glu-L-Lys-D-Ala-D-Ala):undecaprenyl-phosphate phospho-N-acetylmuramoyl-pentapeptide-transferase (MNXR59903_i), EC 2.7.8.13
   undecaprenyldiphosphonato-N-acetylmuramoyl-L-alanyl-D-gamma-glutamyl-L-lysyl-D-alanyl-D-alanine + UMP(2-) <-> UDP-N-acetyl-alpha-D-muramoyl-L-alanyl-gamma-D-glutamyl-L-lysyl-D-alanyl-D-alanine + ditrans,octacis-undecaprenyl phosphate  (intracellular)
   Genes: LBUL_0672

11. UDP-N-acetylmuramoyl-L-alanyl-gamma-D-glutamyl-meso-2,6-diaminopimeloyl-D-alanyl-D-alanine:undecaprenyl-phosphate phospho-N-acetylmuramoyl-pentapeptide-transferase (MNXR36199_i), EC 2.7.8.13
   UDP-N-acetylmuramoyl-L-alanyl-D-glutamyl-6-carboxy-L-lysyl-D-alanyl-D-alanine + ditrans,octacis-undecaprenyl phosphate <-> N-acetylmuramoyl-L-alanyl-D-glutamyl-meso-2,6-diaminopimelyl-D-alanyl-D-alanine-diphosphoundecaprenol + UMP(2-)  (intracellular)
   Genes: LBUL_0672

12. UDP-N-acetyl-D-glucosamine:undecaprenyl-diphospho-N-acetylmuramoyl-L-alanyl-gamma-D-glutamyl-meso-2,6-diaminopimeloyl-D-alanyl-D-alanine 4-beta-N-acetylglucosaminlytransferase (MNXR55985_i), EC 2.4.1.227
   H(+) + N-acetylmuramoyl-L-alanyl-D-glutamyl-meso-2,6-diaminopimelyl-D-alanyl-D-alanine-diphosphoundecaprenyl-N-acetylglucosamine + UDP <-> N-acetylmuramoyl-L-alanyl-D-glutamyl-meso-2,6-diaminopimelyl-D-alanyl-D-alanine-diphosphoundecaprenol + UDP-N-acetyl-alpha-D-glucosamine(2-)  (intracellular)
   Genes: LBUL_0674

13. Phosphoenolpyruvate:UDP-N-acetyl-D-glucosamine 1-carboxyvinyl-transferase (MNXR55980_i), EC 2.5.1.7
   UDP-N-acetyl-alpha-D-glucosamine(2-) + phosphoenolpyruvate <-> UDP-N-acetyl-3-O-(1-carboxylatovinyl)-alpha-D-glucosamine + phosphate  (intracellular)
   Genes: LBUL_0310

14. UDP-N-acetyl-D-glucosamine:N-acetyl-alpha-D-muramyl(oyl-L-Ala-gamma-D-Glu-L-Lys-D-Ala-D-Ala)-diphosphoundecaprenol 4-beta-N-acetylglucosaminlytransferase (MNXR55984_i), EC 2.4.1.227
   H(+) + undecaprenyldiphosphonato-N-acetyl-(N-acetylglucosaminyl)muramoyl-L-alanyl-gamma-D-glutamyl-L-lysyl-D-alanyl-D-alanine + UDP <-> undecaprenyldiphosphonato-N-acetylmuramoyl-L-alanyl-D-gamma-glutamyl-L-lysyl-D-alanyl-D-alanine + UDP-N-acetyl-alpha-D-glucosamine(2-)  (intracellular)
   Genes: LBUL_0674

Genes: LBUL_0312, LBUL_0631, LBUL_1891, LBUL_1413, LBUL_0673, LBUL_0161, LBUL_0310, LBUL_0577, LBUL_0523, LBUL_0674, LBUL_0672